bin28.mdl (vicru93/Community-scale-metabolic-modelling-in-AD): Cofactor and Prosthetic Group Biosynthesis
Organism: an organism or community that the file does not name
4 reactions and 4 genes.
The model file names no subsystems; reactions are grouped by the subsystem or pathway that their identifiers have in BiGG, VMH, KEGG or MetaCyc, so a group may be only a fragment of its pathway.

1. O-Succinylbenzoyl-CoA 1,4-dihydroxy-2-naphthoate-lyase, EC 4.1.3.36
   Succinylbenzoyl-CoA => CoA + 1-4-Dihydroxy-2-naphthoate  (cytosol)
   Genes: bin28.fa_assembly.RAST.CDS.1523_mRNA and bin28.fa_assembly.RAST.CDS.703_mRNA and bin28.fa_assembly.RAST.CDS.1523 and bin28.fa_assembly.RAST.CDS.703
   Rhea 15528; KEGG R04150; MetaNetX MNXR142018, MNXR102012

2. 2-octaprenyl-6-methoxyphenol hydroxylase (anaerobic)
   2-Octaprenyl-6-methoxyphenol + 3 H2O + 2 ATP + NAD => 2-Octaprenyl-6-methoxy-1,4-benzoquinol + NADH + 2 ADP + 2 Phosphate + 3 H+  (cytosol)
   MetaNetX MNXR138672

3. 2-Octaprenyl-3-methyl-6-methoxy-1,4-benzoquinol hydroxylase (anaerobic)
   2-Octaprenyl3-methyl-6-methoxy- 1,4-benzoquinol + 3 H2O + 2 ATP + NAD => NADH + 2 ADP + 2 Phosphate + 3 H+ + 2-Octaprenyl-3-methyl-5-hydroxy-6-methoxy-1,4-benzoquinol  (cytosol)
   MetaNetX MNXR138670

4. 2-Octaprenylphenol hydroxylase (anaerobic)
   2-Octaprenylphenol + 3 H2O + 2 ATP + NAD => 2-Octaprenyl-6-hydroxyphenol + NADH + 2 ADP + 2 Phosphate + 3 H+  (cytosol)
   MetaNetX MNXR102204